One subsystem of Rectum.out.p_ctg.gfa.seq.fa.len.linear.fa.bin.721 (ParkinsonLab/ChickenGIT_modeling), a genome-scale metabolic model of an organism or community that the file does not name: 7 reactions and 3 genes.

reaction | equation | compartment | EC | gene rule | PMID
alpha-D-Glucose 1-phosphate 1,6-phosphomutase | Glucose-1-phosphate ⇌ D-glucose-6-phosphate | cytosol | 5.4.2.2, 2.7.5.1 | sequence_2_358451_359968 | -
D-Ribose 1,5-phosphomutase | Ribose 1-phosphate ⇌ ribose-5-phosphate | cytosol | 5.4.2.7, 2.7.5.6 | sequence_2_1164710_1163559 or sequence_2_358451_359968 | -
alpha-D-Hexose 1-phosphate 1,6-phosphomutase | alpha-D-Hexose 1-phosphate ⇌ alpha-D-Hexose 6-phosphate | cytosol | 5.4.2.2, 2.7.5.1 | sequence_2_358451_359968 | -
1,4-alpha-glucan branching enzyme (glycogen -> bglycogen) | branching glycogen → Glycogen | cytosol | 2.4.1.18 | sequence_3_279154_281025 | -
1,4-alpha-glucan branching enzyme | Amylose ⇌ Glycogen | cytosol | 2.4.1.18 | sequence_3_279154_281025 | -
alpha-D-glucose 1,6-phosphomutase | Glucose-1-phosphate ⇌ beta-D-Glucose 6-phosphate | cytosol | 5.4.2.2, 2.7.5.1 | sequence_2_358451_359968 | -
D-Ribose 1,5-phosphomutase | Ribose 1-phosphate ⇌ alpha-D-Ribose 5-phosphate | cytosol | 5.4.2.7, 2.7.5.6 | sequence_2_1164710_1163559 or sequence_2_358451_359968 | -

Genes: sequence_2_358451_359968, sequence_2_1164710_1163559, sequence_3_279154_281025

Subsystem: glycogen biosynthesis I (from ADP-D-Glucose)